Andres (Talon-Jost/SynCom): glutathione-mediated detoxification II
Organism: an organism or community that the file does not name
31 reactions and 8 genes.

1. L-Cysteine hydrogen-sulfide-lyase (deaminating; pyruvate-forming), EC 4.4.1.13, 4.4.1.6, 4.4.1.8
   H2O + L-Cysteine → H+ + Pyruvate + NH3 + H2S  (cytosol)
   Genes: gnl_DSMZ_unitig_0_quiver_consensus_2224877_2225908 or gnl_DSMZ_unitig_0_quiver_consensus_4082513_4083709 or gnl_DSMZ_unitig_0_quiver_consensus_586561_585299

2. L-Cystine L-Cysteine-lyase (deaminating), EC 4.4.1.13, 4.4.1.6, 4.4.1.8
   H2O + L-Cystine ⇌ Pyruvate + NH3 + Thiocysteine  (cytosol)
   Genes: gnl_DSMZ_unitig_0_quiver_consensus_2224877_2225908 or gnl_DSMZ_unitig_0_quiver_consensus_4082513_4083709 or gnl_DSMZ_unitig_0_quiver_consensus_586561_585299

3. Cystathionine L-homocysteine-lyase (deaminating), EC 4.4.1.13, 4.4.1.6, 4.4.1.8
   H2O + Cystathionine → Pyruvate + NH3 + Homocysteine  (cytosol)
   Genes: gnl_DSMZ_unitig_0_quiver_consensus_2224730_2225908 or gnl_DSMZ_unitig_0_quiver_consensus_4082513_4083709 or gnl_DSMZ_unitig_0_quiver_consensus_586552_585299

4. Selenocystathionine L-homocysteine-lyase (deaminating), EC 4.4.1.13, 4.4.1.6, 4.4.1.8
   H2O + Selenocystathionine → Pyruvate + NH3 + Selenohomocysteine  (cytosol)
   Genes: gnl_DSMZ_unitig_0_quiver_consensus_2224730_2225908 or gnl_DSMZ_unitig_0_quiver_consensus_4082513_4083709 or gnl_DSMZ_unitig_0_quiver_consensus_586552_585299

5. S-(2,2-dichloro-1-hydroxy)ethyl-glutathione 2,2-dichloroacetaldehyde-lyase (glutathione-forming), EC 2.5.1.18
   S-(2,2-Dichloro-1-hydroxy)ethyl glutathione → GSH + 2,2-Dichloroacetaldehyde  (cytosol)
   Genes: gnl_DSMZ_unitig_0_quiver_consensus_6778747_6778091

6. glutathione gamma-glutamylaminopeptidase, EC 3.4.19.13
   H2O + GSH → L-Glutamate + Cys-Gly  (cytosol)
   Genes: gnl_DSMZ_unitig_0_quiver_consensus_5940337_5941956 or gnl_DSMZ_unitig_0_quiver_consensus_863820_865259

7. (1R)-hydroxy-(2R)-glutathionyl-1,2-dihydronaphthalene glutathione-lyase (epoxide-forming), EC 2.5.1.18
   GSH + (1R,2S)-Naphthalene epoxide ⇌ (1R)-Hydroxy-(2R)-glutathionyl-1,2-dihydronaphthalene  (cytosol)
   Genes: gnl_DSMZ_unitig_0_quiver_consensus_6778747_6778091

8. (1R)-glutathionyl-(2R)-hydroxy-1,2-dihydronaphthalene glutathione-lyase (epoxide-forming), EC 2.5.1.18
   GSH + (1S,2R)-Naphthalene epoxide ⇌ (1R)-Glutathionyl-(2R)-hydroxy-1,2-dihydronaphthalene  (cytosol)
   Genes: gnl_DSMZ_unitig_0_quiver_consensus_6778747_6778091

9. (1S)-hydroxy-(2S)-glutathionyl-1,2-dihydronaphthalene glutathione-lyase (epoxide-forming), EC 2.5.1.18
   GSH + (1S,2R)-Naphthalene epoxide ⇌ (1S)-Hydroxy-(2S)-glutathionyl-1,2-dihydronaphthalene  (cytosol)
   Genes: gnl_DSMZ_unitig_0_quiver_consensus_6778747_6778091

10. 1-nitro-7-hydroxy-8-glutathionyl-7,8-dihydronaphthalene glutathione-lyase (epoxide-forming), EC 2.5.1.18
   GSH + 1-Nitronaphthalene-7,8-oxide ⇌ 1-Nitro-7-hydroxy-8-glutathionyl-7,8-dihydronaphthalene  (cytosol)
   Genes: gnl_DSMZ_unitig_0_quiver_consensus_6778747_6778091

11. 1-nitro-7-glutathionyl-8-hydroxy-7,8-dihydronaphthalene glutathione-lyase (epoxide-forming), EC 2.5.1.18
   GSH + 1-Nitronaphthalene-7,8-oxide ⇌ 1-Nitro-7-glutathionyl-8-hydroxy-7,8-dihydronaphthalene  (cytosol)
   Genes: gnl_DSMZ_unitig_0_quiver_consensus_6778747_6778091

12. 1-nitro-5-hydroxy-6-glutathionyl-5,6-dihydronaphthalene glutathione-lyase (epoxide-forming), EC 2.5.1.18
   GSH + 1-Nitronaphthalene-5,6-oxide ⇌ 1-Nitro-5-hydroxy-6-glutathionyl-5,6-dihydronaphthalene  (cytosol)
   Genes: gnl_DSMZ_unitig_0_quiver_consensus_6778747_6778091

13. 1-nitro-5-glutathionyl-6-hydroxy-5,6-dihydronaphthalene glutathione-lyase (epoxide-forming), EC 2.5.1.18
   GSH + 1-Nitronaphthalene-5,6-oxide ⇌ 1-Nitro-5-glutathionyl-6-hydroxy-5,6-dihydronaphthalene  (cytosol)
   Genes: gnl_DSMZ_unitig_0_quiver_consensus_6778747_6778091

14. 3,4-dihydro-3-hydroxy-4-S-glutathionyl bromobenzene glutathione-lyase (epoxide-forming), EC 2.5.1.18
   GSH + Bromobenzene-3,4-oxide ⇌ 3,4-Dihydro-3-hydroxy-4-S-glutathionyl bromobenzene  (cytosol)
   Genes: gnl_DSMZ_unitig_0_quiver_consensus_6778747_6778091

15. 2,3-dihydro-2-S-glutathionyl-3-hydroxy bromobenzene glutathione-lyase (epoxide-forming), EC 2.5.1.18
   GSH + Bromobenzene-2,3-oxide ⇌ 2,3-Dihydro-2-S-glutathionyl-3-hydroxy bromobenzene  (cytosol)
   Genes: gnl_DSMZ_unitig_0_quiver_consensus_6778747_6778091

16. 4,5-dihydro-4-hydroxy-5-S-glutathionyl-benzo[a]pyrene glutathione-lyase (epoxide-forming), EC 2.5.1.18
   GSH + Benzo[a]pyrene-4,5-oxide ⇌ 4,5-Dihydro-4-hydroxy-5-S-glutathionyl-benzo[a]pyrene  (cytosol)
   Genes: gnl_DSMZ_unitig_0_quiver_consensus_6778747_6778091

17. 7,8-dihydro-7-hydroxy-8-S-glutathionyl-benzo[a]pyrene hydrolase, EC 2.5.1.18
   GSH + Benzo[a]pyrene-7,8-diol ⇌ H2O + 7,8-Dihydro-7-hydroxy-8-S-glutathionyl-benzo[a]pyrene  (cytosol)
   Genes: gnl_DSMZ_unitig_0_quiver_consensus_6778747_6778091

18. 7,8-dihydro-7-hydroxy-8-S-glutathionyl-benzo[a]pyrene hydrolase, EC 2.5.1.18
   GSH + Benzo[a]pyrene-cis-7,8-dihydrodiol ⇌ H2O + 7,8-Dihydro-7-hydroxy-8-S-glutathionyl-benzo[a]pyrene  (cytosol)
   Genes: gnl_DSMZ_unitig_0_quiver_consensus_6778747_6778091

19. 1,1-dichloroethylene-epoxide:glutathione S-(chloroepoxyethyl)transferase [2-(S-glutathionyl)acetyl-chloride-forming], EC 2.5.1.18
   GSH + 2,2-Dichlorooxirane ⇌ H+ + Cl- + 2-(S-Glutathionyl)acetyl chloride  (cytosol)
   Genes: gnl_DSMZ_unitig_0_quiver_consensus_6778747_6778091

20. chloroacetyl-chloride:glutathione S-chloroacetyltransferase, EC 2.5.1.18
   GSH + Chloroacetyl chloride ⇌ H+ + Cl- + S-(2-Chloroacetyl)glutathione  (cytosol)
   Genes: gnl_DSMZ_unitig_0_quiver_consensus_6778747_6778091

21. trichloroethene:glutathione S-(1,2-dichlorovinyl)transferase, EC 2.5.1.18
   GSH + TCE ⇌ H+ + Cl- + DCVG  (cytosol)
   Genes: gnl_DSMZ_unitig_0_quiver_consensus_6778747_6778091

22. 2-(S-glutathionyl)acetyl-chloride:glutathione 2-(S-glutathionyl)acetyltransferase, EC 2.5.1.18
   GSH + 2-(S-Glutathionyl)acetyl chloride ⇌ H+ + Cl- + 2-(S-Glutathionyl)acetyl glutathione  (cytosol)
   Genes: gnl_DSMZ_unitig_0_quiver_consensus_6778747_6778091

23. 1,2-dibromoethane:glutathione ethylenetransferase (episulfonium-forming), EC 2.5.1.18
   GSH + 1,2-Dibromoethane ⇌ H+ + 2 HBr + Glutathione episulfonium ion  (cytosol)
   Genes: gnl_DSMZ_unitig_0_quiver_consensus_6778747_6778091

24. 2-bromoacetaldehyde:glutathione S-(formylmethyl)transferase, EC 2.5.1.18
   GSH + 2-Bromoacetaldehyde ⇌ H+ + HBr + S-(Formylmethyl)glutathione  (cytosol)
   Genes: gnl_DSMZ_unitig_0_quiver_consensus_6778747_6778091

25. RX:glutathione R-transferase, EC 2.5.1.18
   GSH + RX ⇌ H+ + HX + R-S-Glutathione  (cytosol)
   Genes: gnl_DSMZ_unitig_0_quiver_consensus_6778747_6778091

26. R-nitrile:glutathione R-transferase, EC 2.5.1.18
   GSH + R-CN ⇌ H+ + HCN + R-S-Glutathione  (cytosol)
   Genes: gnl_DSMZ_unitig_0_quiver_consensus_6778747_6778091

27. 4-glutathionyl cyclophosphamide hydrolase, EC 2.5.1.18
   GSH + Aldophosphamide → H2O + 4-Glutathionyl cyclophosphamide  (cytosol)
   Genes: gnl_DSMZ_unitig_0_quiver_consensus_6778747_6778091

28. glutathione-S-transferase, EC 2.5.1.18
   GSH + 2,3-Epoxyaflatoxin B1 ⇌ Aflatoxin B1exo-8,9-epoxide-GSH  (cytosol)
   Genes: gnl_DSMZ_unitig_0_quiver_consensus_6778747_6778091

29. S-Alkyl-L-cysteine alkylthiol-lyase (deaminating), EC 4.4.1.13, 4.4.1.6, 4.4.1.8
   H2O + H+ + S-Alkyl-L-cysteine → Pyruvate + NH3 + Alkyl thiol  (cytosol)
   Genes: gnl_DSMZ_unitig_0_quiver_consensus_2224730_2225908 or gnl_DSMZ_unitig_0_quiver_consensus_4082513_4083709 or gnl_DSMZ_unitig_0_quiver_consensus_586552_585299

30. RS-CH2-CH(NH3+)COO- thiol-lyase (deaminating), EC 4.4.1.13, 4.4.1.6, 4.4.1.8
   H2O + H+ + S-Aryl-L-cysteine → Pyruvate + NH3 + RSH  (cytosol)
   Genes: gnl_DSMZ_unitig_0_quiver_consensus_2224730_2225908 or gnl_DSMZ_unitig_0_quiver_consensus_4082513_4083709 or gnl_DSMZ_unitig_0_quiver_consensus_586552_585299

31. L-cystathionine L-homocysteine-lyase (deaminating; pyruvate-forming), EC 4.4.1.13, 4.4.1.6, 4.4.1.8
   H2O + (2R)-2-azaniumyl-4-{[(2R)-2-azaniumyl-2-carboxylatoethyl]sulfanyl}butanoate → Pyruvate + NH3 + Homocysteine  (cytosol)
   Genes: gnl_DSMZ_unitig_0_quiver_consensus_2224730_2225908 or gnl_DSMZ_unitig_0_quiver_consensus_4082513_4083709 or gnl_DSMZ_unitig_0_quiver_consensus_586552_585299

Genes: gnl_DSMZ_unitig_0_quiver_consensus_5940337_5941956, gnl_DSMZ_unitig_0_quiver_consensus_863820_865259, gnl_DSMZ_unitig_0_quiver_consensus_2224877_2225908, gnl_DSMZ_unitig_0_quiver_consensus_4082513_4083709, gnl_DSMZ_unitig_0_quiver_consensus_586561_585299, gnl_DSMZ_unitig_0_quiver_consensus_2224730_2225908, gnl_DSMZ_unitig_0_quiver_consensus_586552_585299, gnl_DSMZ_unitig_0_quiver_consensus_6778747_6778091